Transport reactions in Homo sapiens (part 6 of 22)
Subsystem of Generic genome-scale metabolic model of Homo sapiens (QuantitativeBiology/ai-hackathon-humangem), a genome-scale metabolic model of Homo sapiens. It holds 4018 reactions and 538 genes.

752. transport of ornithine and phenylalanine (cytosol to extracellular)
   ornithine [extracellular] + phenylalanine [cytosol] => ornithine [cytosol] + phenylalanine [extracellular]
   Genes: SLC7A9 and SLC7A6 and SLC3A1
   Evidence: PMID 14770309, 14770310

753. transport of ornithine and tyrosine (cytosol to extracellular)
   Na+ [extracellular] + ornithine [cytosol] + tyrosine [extracellular] => Na+ [cytosol] + ornithine [extracellular] + tyrosine [cytosol]
   Genes: SLC7A6
   Evidence: PMID 14770309, 14770310

754. transport of ornithine and tyrosine (cytosol to extracellular)
   ornithine [extracellular] + tyrosine [cytosol] => ornithine [cytosol] + tyrosine [extracellular]
   Genes: SLC7A9 and SLC7A6 and SLC3A1
   Evidence: PMID 14770309, 14770310

755. transport of cysteine and ornithine (cytosol to extracellular)
   cysteine [extracellular] + Na+ [extracellular] + ornithine [cytosol] => cysteine [cytosol] + Na+ [cytosol] + ornithine [extracellular]
   Genes: SLC7A6
   Evidence: PMID 14770309, 14770310

756. transport of ornithine and proline (cytosol to extracellular)
   ornithine [extracellular] + proline [cytosol] => ornithine [cytosol] + proline [extracellular]
   Genes: SLC7A9 and SLC7A6 and SLC3A1
   Evidence: PMID 14770309, 14770310

757. transport of ornithine and valine (cytosol to extracellular)
   Na+ [extracellular] + ornithine [cytosol] + valine [extracellular] => Na+ [cytosol] + ornithine [extracellular] + valine [cytosol]
   Genes: SLC7A6
   Evidence: PMID 14770309, 14770310

758. transport of asparagine and ornithine (cytosol to extracellular)
   asparagine [cytosol] + ornithine [extracellular] => asparagine [extracellular] + ornithine [cytosol]
   Genes: SLC7A9 and SLC7A6 and SLC3A1
   Evidence: PMID 14770309, 14770310

759. transport of ornithine and threonine (cytosol to extracellular)
   Na+ [extracellular] + ornithine [cytosol] + threonine [extracellular] => Na+ [cytosol] + ornithine [extracellular] + threonine [cytosol]
   Genes: SLC7A6
   Evidence: PMID 14770309, 14770310

760. transport of ornithine and valine (cytosol to extracellular)
   ornithine [extracellular] + valine [cytosol] => ornithine [cytosol] + valine [extracellular]
   Genes: SLC7A9 and SLC7A6 and SLC3A1
   Evidence: PMID 14770309, 14770310

761. transport of valine (cytosol to extracellular)
   valine [cytosol] <=> valine [extracellular]
   Genes: (SLC7A8 and SLC3A2) or SLC7A5 or SLC36A1 or SLC43A1 or SLC7A7 or SLC43A2
   Evidence: PMID 12930836, 16288981, 911815, 10049700, 10574970, 11389679, 11557028, 11564694, 12824232, 14574404

762. transport of valine (cytosol to extracellular)
   Na+ [extracellular] + valine [extracellular] => Na+ [cytosol] + valine [cytosol]
   Genes: SLC6A15 or SLC6A19
   Evidence: PMID 12930836, 17322374

763. Valine Reversible Mitochondrial Transport
   valine [cytosol] <=> valine [mitochondria]
   Evidence: PMID 11004451

764. transport of valine (cytosol to mitochondria)
   H+ [inner mitochondria] + valine [cytosol] => H+ [mitochondria] + valine [mitochondria]

765. transport of serine and valine (cytosol to extracellular)
   serine [cytosol] + valine [extracellular] <=> serine [extracellular] + valine [cytosol]
   Genes: SLC7A5
   Evidence: PMID 14770309, 14770310

766. transport of serine and tryptophan (cytosol to extracellular)
   serine [cytosol] + tryptophan [extracellular] <=> serine [extracellular] + tryptophan [cytosol]
   Genes: SLC7A5
   Evidence: PMID 14770309, 14770310

767. transport of serine and threonine (cytosol to extracellular)
   serine [cytosol] + threonine [extracellular] <=> serine [extracellular] + threonine [cytosol]
   Genes: SLC7A5
   Evidence: PMID 14770309, 14770310

768. transport of serine and tryptophan (cytosol to extracellular)
   Na+ [extracellular] + serine [extracellular] + tryptophan [cytosol] => Na+ [cytosol] + serine [cytosol] + tryptophan [extracellular]
   Genes: SLC7A6 or SLC7A5
   Evidence: PMID 14770309, 14770310

769. transport of serine and tryptophan (cytosol to extracellular)
   Na+ [extracellular] + serine [cytosol] + tryptophan [extracellular] => Na+ [cytosol] + serine [extracellular] + tryptophan [cytosol]
   Genes: SLC7A5
   Evidence: PMID 14770309, 14770310

770. transport of serine and tyrosine (cytosol to extracellular)
   Na+ [extracellular] + serine [extracellular] + tyrosine [cytosol] => Na+ [cytosol] + serine [cytosol] + tyrosine [extracellular]
   Genes: SLC7A5
   Evidence: PMID 14770309, 14770310

771. transport of serine and tyrosine (cytosol to extracellular)
   Na+ [extracellular] + serine [cytosol] + tyrosine [extracellular] => Na+ [cytosol] + serine [extracellular] + tyrosine [cytosol]
   Genes: SLC7A6
   Evidence: PMID 14770309, 14770310

772. transport of serine and valine (cytosol to extracellular)
   Na+ [extracellular] + serine [extracellular] + valine [cytosol] => Na+ [cytosol] + serine [cytosol] + valine [extracellular]
   Genes: SLC7A5
   Evidence: PMID 14770309, 14770310

773. transport of serine and threonine (cytosol to extracellular)
   Na+ [extracellular] + serine [cytosol] + threonine [extracellular] => Na+ [cytosol] + serine [extracellular] + threonine [cytosol]
   Genes: SLC7A6 or SLC1A5 or SLC1A4
   Evidence: PMID 14770309, 14770310

774. transport of serine and threonine (cytosol to extracellular)
   Na+ [extracellular] + serine [extracellular] + threonine [cytosol] => Na+ [cytosol] + serine [cytosol] + threonine [extracellular]
   Genes: SLC1A5 or SLC1A4
   Evidence: PMID 14770309, 14770310

775. transport of cystine and serine (cytosol to extracellular)
   cystine [extracellular] + serine [cytosol] => cystine [cytosol] + serine [extracellular]
   Genes: SLC7A9 and SLC7A6 and SLC3A1

776. transport of serine (cytosol to extracellular)
   H+ [extracellular] + serine [extracellular] => H+ [cytosol] + serine [cytosol]
   Genes: SLC36A1 or SLC36A3 or SLC36A2
   Evidence: PMID 12748860

777. transport of serine (cytosol to extracellular)
   Na+ [extracellular] + serine [extracellular] => Na+ [cytosol] + serine [cytosol]
   Genes: SLC6A15 or SLC38A1 or SLC38A2 or SLC38A4 or SLC6A19
   Evidence: PMID 12845534, 10823827, 11452978, 15632147

778. transport of serine (cytosol to extracellular)
   H+ [cytosol] + Na+ [extracellular] + serine [extracellular] => H+ [extracellular] + Na+ [cytosol] + serine [cytosol]
   Genes: SLC38A5 or SLC38A1 or SLC38A2 or SLC38A4
   Evidence: PMID 12845534

779. transport of serine (cytosol to extracellular)
   H+ [cytosol] + 2 Na+ [extracellular] + serine [extracellular] => H+ [extracellular] + 2 Na+ [cytosol] + serine [cytosol]
   Genes: SLC38A5

780. transport of chloride and serine (cytosol to extracellular)
   chloride [extracellular] + 2 Na+ [extracellular] + serine [extracellular] => chloride [cytosol] + 2 Na+ [cytosol] + serine [cytosol]
   Genes: SLC6A14

781. Serine Transport by B0At3
   chloride [extracellular] + Na+ [extracellular] + serine [extracellular] => chloride [cytosol] + Na+ [cytosol] + serine [cytosol]
   Genes: CLTRN and SLC6A18

782. transport of threonine (cytosol to extracellular)
   threonine [extracellular] => threonine [cytosol]
   Genes: (SLC7A8 and SLC3A2) or SLC7A5 or SLC36A1 or SLC7A10 or SLC43A1 or SLC7A7 or SLC7A3
   Evidence: PMID 12930836, 16288981, 911815, 10049700, 10574970, 11389679, 11557028, 11564694, 12824232, 14574404

783. transport of threonine (cytosol to mitochondria)
   threonine [cytosol] => threonine [mitochondria]
   Evidence: PMID 911815, 12930836, 16288981

784. transport of threonine and tryptophan (cytosol to extracellular)
   threonine [cytosol] + tryptophan [extracellular] <=> threonine [extracellular] + tryptophan [cytosol]
   Genes: SLC7A5
   Evidence: PMID 14770309, 14770310

785. transport of threonine (cytosol to extracellular)
   Na+ [extracellular] + threonine [extracellular] => Na+ [cytosol] + threonine [cytosol]
   Genes: SLC6A15 or SLC38A1 or SLC38A2 or SLC38A4
   Evidence: PMID 12845534, 10823827, 11452978, 15632147

786. transport of threonine and tyrosine (cytosol to extracellular)
   threonine [cytosol] + tyrosine [extracellular] <=> threonine [extracellular] + tyrosine [cytosol]
   Genes: SLC7A5
   Evidence: PMID 14770309, 14770310

787. transport of threonine and valine (cytosol to extracellular)
   threonine [cytosol] + valine [extracellular] <=> threonine [extracellular] + valine [cytosol]
   Genes: SLC7A5
   Evidence: PMID 14770309, 14770310

788. transport of threonine and tryptophan (cytosol to extracellular)
   Na+ [extracellular] + threonine [extracellular] + tryptophan [cytosol] => Na+ [cytosol] + threonine [cytosol] + tryptophan [extracellular]
   Evidence: PMID 14770309, 14770310

789. transport of methionine and threonine (cytosol to extracellular)
   methionine [extracellular] + Na+ [extracellular] + threonine [cytosol] => methionine [cytosol] + Na+ [cytosol] + threonine [extracellular]
   Genes: SLC7A5
   Evidence: PMID 14770309, 14770310

790. transport of proline and threonine (cytosol to extracellular)
   Na+ [extracellular] + proline [cytosol] + threonine [extracellular] => Na+ [cytosol] + proline [extracellular] + threonine [cytosol]
   Evidence: PMID 14770309, 14770310

791. transport of proline (cytosol to extracellular)
   H+ [extracellular] + proline [extracellular] => H+ [cytosol] + proline [cytosol]
   Genes: SLC36A1 or SLC36A4 or SLC36A3 or SLC36A2
   Evidence: PMID 12748860

792. Glutamate Intake by System Asct-1 Transporter
   glutamate [extracellular] + Na+ [extracellular] + proline [cytosol] => glutamate [cytosol] + Na+ [cytosol] + proline [extracellular]
   Evidence: PMID 14502423, 11824937
   Note: ISBN:9780121533502 chapter 10, pages 389-391

793. transport of cystine and glutamate (cytosol to extracellular)
   cystine [extracellular] + glutamate [cytosol] => cystine [cytosol] + glutamate [extracellular]
   Genes: SLC7A11 and SLC3A2
   Evidence: PMID 14770309, 14770310

794. transport of glutamate (cytosol to extracellular)
   glutamate [extracellular] + H+ [extracellular] + K+ [cytosol] + 3 Na+ [extracellular] => glutamate [cytosol] + H+ [cytosol] + K+ [extracellular] + 3 Na+ [cytosol]
   Genes: SLC1A3 or SLC1A6 or SLC1A1 or SLC1A2 or SLC1A7
   Evidence: PMID 14530974

795. transport of glutamate (cytosol to mitochondria)
   glutamate [cytosol] + H+ [cytosol] => glutamate [mitochondria] + H+ [mitochondria]
   Genes: SLC25A22 or SLC25A18
   Evidence: PMID 14598172, 8132483

796. transport of glutamate (cytosol to extracellular)
   ATP [cytosol] + glutamate [cytosol] + H2O [cytosol] => ADP [cytosol] + glutamate [extracellular] + H+ [cytosol] + Pi [cytosol]
   Genes: SLC17A6 or SLC17A7 or SLC17A8

797. transport of glutamate (cytosol to extracellular)
   glutamate [extracellular] + Na+ [extracellular] => glutamate [cytosol] + Na+ [cytosol]
   Genes: SLC1A3 or SLC1A6 or SLC1A1 or SLC1A2 or SLC1A7
   Evidence: PMID 10823827

798. transport of glutamate (cytosol to endoplasmic reticulum)
   glutamate [cytosol] <=> glutamate [endoplasmic reticulum]

799. Orotate-Glutamate Antiport, EC 3.1.1.31
   glutamate [cytosol] + orotate [extracellular] <=> glutamate [extracellular] + orotate [cytosol]
   Genes: SLC22A7

800. Glutamate Transport by B0At3
   chloride [extracellular] + glutamate [extracellular] + Na+ [extracellular] => chloride [cytosol] + glutamate [cytosol] + Na+ [cytosol]
   Genes: CLTRN and SLC6A18

801. transport of orotate (cytosol to extracellular)
   orotate [cytosol] <=> orotate [extracellular]
   Evidence: PMID 7419607

802. Orotate Transporter
   H+ [extracellular] + orotate [extracellular] => H+ [cytosol] + orotate [cytosol]
   Evidence: PMID 21749716

803. Transport of L-Proline by the Apical Imino Amino Acid Transporters
   chloride [extracellular] + 2 Na+ [extracellular] + proline [extracellular] => chloride [cytosol] + 2 Na+ [cytosol] + proline [cytosol]
   Genes: CLTRN and SLC6A20
   Evidence: PMID 19657969, 15632147, 18195088, 18400692

804. transport of proline (cytosol to extracellular)
   2 Na+ [extracellular] + proline [extracellular] => 2 Na+ [cytosol] + proline [cytosol]
   Genes: SLC6A7

805. transport of chloride and proline (cytosol to extracellular)
   chloride [extracellular] + Na+ [extracellular] + proline [extracellular] => chloride [cytosol] + Na+ [cytosol] + proline [cytosol]
   Genes: SLC6A7

806. transport of threonine and tryptophan (cytosol to extracellular)
   Na+ [extracellular] + threonine [cytosol] + tryptophan [extracellular] => Na+ [cytosol] + threonine [extracellular] + tryptophan [cytosol]
   Genes: SLC7A5
   Evidence: PMID 14770309, 14770310

807. transport of homoserine and threonine (cytosol to extracellular)
   homoserine [cytosol] + Na+ [extracellular] + threonine [extracellular] => homoserine [extracellular] + Na+ [cytosol] + threonine [cytosol]
   Evidence: PMID 14770309, 14770310

808. transport of phenylalanine and threonine (cytosol to extracellular)
   Na+ [extracellular] + phenylalanine [extracellular] + threonine [cytosol] => Na+ [cytosol] + phenylalanine [cytosol] + threonine [extracellular]
   Evidence: PMID 14770309, 14770310

809. Transport of Methyl-Histidine by System L Transport (Lat2), EC 3.1.1.4
   phenylalanine [cytosol] + 3-Methylhistidine [extracellular] <=> phenylalanine [extracellular] + 3-Methylhistidine [cytosol]
   Evidence: PMID 2506342

810. Transport of L-Phenylalanine by Atb0 Transporter
   chloride [extracellular] + 2 Na+ [extracellular] + phenylalanine [extracellular] => chloride [cytosol] + 2 Na+ [cytosol] + phenylalanine [cytosol]
   Genes: SLC6A14
   Evidence: PMID 18195088

811. Transport of Phenylalanine by Y+Lat1 Or Y+Lat2 with Symport of H
   arginine [cytosol] + H+ [extracellular] + phenylalanine [extracellular] => arginine [extracellular] + H+ [cytosol] + phenylalanine [cytosol]
   Genes: (SLC7A6 and SLC3A2) or (SLC7A7 and SLC3A2)
   Evidence: PMID 11546643, 18195088

812. Phenylalanine Transport by B0At3
   chloride [extracellular] + Na+ [extracellular] + phenylalanine [extracellular] => chloride [cytosol] + Na+ [cytosol] + phenylalanine [cytosol]
   Genes: CLTRN and SLC6A18

813. Transport of Methyl-Histidine by System N Transport, EC 3.1.1.4
   Na+ [cytosol] + 3-Methylhistidine [cytosol] <=> Na+ [extracellular] + 3-Methylhistidine [extracellular]
   Evidence: PMID 2506342

814. Transport of Methyl-Histidine by System L Transport (Lat1), EC 3.1.1.4
   leucine [cytosol] + 3-Methylhistidine [extracellular] <=> leucine [extracellular] + 3-Methylhistidine [cytosol]
   Evidence: PMID 2506342

815. transport of chloride and leucine (cytosol to extracellular)
   chloride [extracellular] + leucine [extracellular] + 2 Na+ [extracellular] => chloride [cytosol] + leucine [cytosol] + 2 Na+ [cytosol]
   Genes: SLC6A14

816. Transport of 3-O-Methyldopa
   3-O-methyldopa [extracellular] + leucine [cytosol] <=> 3-O-methyldopa [cytosol] + leucine [extracellular]
   Evidence: PMID 2095572

817. Transport of 3-Methoxy-Tyrosine into Mitochondrial
   3-O-methyldopa [cytosol] => 3-O-methyldopa [mitochondria]

818. Leucine Transport by B0At3
   chloride [extracellular] + leucine [extracellular] + Na+ [extracellular] => chloride [cytosol] + leucine [cytosol] + Na+ [cytosol]
   Genes: CLTRN and SLC6A18

819. Transport of L-Threonine by Atb0 Transporter
   chloride [extracellular] + 2 Na+ [extracellular] + threonine [extracellular] => chloride [cytosol] + 2 Na+ [cytosol] + threonine [cytosol]
   Genes: SLC6A14
   Evidence: PMID 18195088

820. transport of threonine and tyrosine (cytosol to extracellular)
   Na+ [extracellular] + threonine [cytosol] + tyrosine [extracellular] => Na+ [cytosol] + threonine [extracellular] + tyrosine [cytosol]
   Evidence: PMID 14770309, 14770310

821. transport of tryptophan and tyrosine (cytosol to extracellular)
   tryptophan [cytosol] + tyrosine [extracellular] <=> tryptophan [extracellular] + tyrosine [cytosol]
   Genes: SLC7A5
   Evidence: PMID 14770309, 14770310

822. transport of tryptophan (cytosol to extracellular)
   tryptophan [cytosol] <=> tryptophan [extracellular]
   Genes: (SLC7A8 and SLC3A2) or SLC7A5 or SLC16A10 or SLC36A1 or SLC43A1 or SLC7A7 or SLC43A2
   Evidence: PMID 12930836, 16288981, 911815, 10049700, 10574970, 11389679, 11557028, 11564694, 12824232, 14574404

823. transport of tryptophan (cytosol to extracellular)
   Na+ [extracellular] + tryptophan [extracellular] => Na+ [cytosol] + tryptophan [cytosol]
   Genes: SLC6A19

824. transport of tryptophan and valine (cytosol to extracellular)
   tryptophan [cytosol] + valine [extracellular] <=> tryptophan [extracellular] + valine [cytosol]
   Genes: SLC7A5
   Evidence: PMID 14770309, 14770310

825. transport of tryptophan and tyrosine (cytosol to extracellular)
   Na+ [extracellular] + tryptophan [extracellular] + tyrosine [cytosol] => Na+ [cytosol] + tryptophan [cytosol] + tyrosine [extracellular]
   Genes: SLC7A5
   Evidence: PMID 14770309, 14770310

826. transport of tryptophan and tyrosine (cytosol to extracellular)
   Na+ [extracellular] + tryptophan [cytosol] + tyrosine [extracellular] => Na+ [cytosol] + tryptophan [extracellular] + tyrosine [cytosol]
   Evidence: PMID 14770309, 14770310

827. transport of tryptophan and valine (cytosol to extracellular)
   Na+ [extracellular] + tryptophan [extracellular] + valine [cytosol] => Na+ [cytosol] + tryptophan [cytosol] + valine [extracellular]
   Genes: SLC7A5
   Evidence: PMID 14770309, 14770310

828. transport of tryptophan and valine (cytosol to extracellular)
   Na+ [extracellular] + tryptophan [cytosol] + valine [extracellular] => Na+ [cytosol] + tryptophan [extracellular] + valine [cytosol]
   Evidence: PMID 14770309, 14770310

829. Transport of L-Tryptophan by Atb0 Transporter
   chloride [extracellular] + 2 Na+ [extracellular] + tryptophan [extracellular] => chloride [cytosol] + 2 Na+ [cytosol] + tryptophan [cytosol]
   Genes: SLC6A14
   Evidence: PMID 18195088

830. Transport of 3-Hydroxy-L-Kynurenine
   3-hydroxy-L-kynurenine [extracellular] + tryptophan [cytosol] <=> 3-hydroxy-L-kynurenine [cytosol] + tryptophan [extracellular]
   Genes: SLC7A5

831. Tyrptophan Transport by B0At3
   chloride [extracellular] + Na+ [extracellular] + tryptophan [extracellular] => chloride [cytosol] + Na+ [cytosol] + tryptophan [cytosol]
   Genes: CLTRN and SLC6A18

832. transport of tyrosine and valine (cytosol to extracellular)
   tyrosine [cytosol] + valine [extracellular] <=> tyrosine [extracellular] + valine [cytosol]
   Genes: SLC7A5
   Evidence: PMID 14770309, 14770310

833. transport of tyrosine and valine (cytosol to extracellular)
   Na+ [extracellular] + tyrosine [extracellular] + valine [cytosol] => Na+ [cytosol] + tyrosine [cytosol] + valine [extracellular]
   Evidence: PMID 14770309, 14770310

834. transport of threonine and valine (cytosol to extracellular)
   Na+ [extracellular] + threonine [cytosol] + valine [extracellular] => Na+ [cytosol] + threonine [extracellular] + valine [cytosol]
   Evidence: PMID 14770309, 14770310

835. transport of methionine and valine (cytosol to extracellular)
   methionine [extracellular] + Na+ [extracellular] + valine [cytosol] => methionine [cytosol] + Na+ [cytosol] + valine [extracellular]
   Genes: SLC7A5
   Evidence: PMID 14770309, 14770310

836. transport of homoserine and valine (cytosol to extracellular)
   homoserine [cytosol] + Na+ [extracellular] + valine [extracellular] => homoserine [extracellular] + Na+ [cytosol] + valine [cytosol]
   Evidence: PMID 14770309, 14770310

837. transport of chloride and valine (cytosol to extracellular)
   chloride [extracellular] + 2 Na+ [extracellular] + valine [extracellular] => chloride [cytosol] + 2 Na+ [cytosol] + valine [cytosol]
   Genes: SLC6A14

838. Valine Transport by B0At3
   chloride [extracellular] + Na+ [extracellular] + valine [extracellular] => chloride [cytosol] + Na+ [cytosol] + valine [cytosol]
   Genes: CLTRN and SLC6A18

839. Transport of L-Tyrosine by Atb0 Transporter
   chloride [extracellular] + 2 Na+ [extracellular] + tyrosine [extracellular] => chloride [cytosol] + 2 Na+ [cytosol] + tyrosine [cytosol]
   Genes: SLC6A14
   Evidence: PMID 18195088

840. Tyrosine Transport by B0At3
   chloride [extracellular] + Na+ [extracellular] + tyrosine [extracellular] => chloride [cytosol] + Na+ [cytosol] + tyrosine [cytosol]
   Genes: CLTRN and SLC6A18

841. transport of ornithine and threonine (cytosol to extracellular)
   ornithine [extracellular] + threonine [cytosol] => ornithine [cytosol] + threonine [extracellular]
   Genes: SLC7A9 and SLC7A6 and SLC3A1
   Evidence: PMID 14770309, 14770310

842. transport of citrulline and threonine (cytosol to extracellular)
   citrulline [extracellular] + threonine [cytosol] => citrulline [cytosol] + threonine [extracellular]
   Genes: SLC7A9 and SLC7A6 and SLC3A1
   Evidence: PMID 14770309, 14770310

843. transport of homoserine and ornithine (cytosol to extracellular)
   homoserine [cytosol] + ornithine [extracellular] => homoserine [extracellular] + ornithine [cytosol]
   Genes: SLC7A9 and SLC7A6 and SLC3A1
   Evidence: PMID 14770309, 14770310

844. transport of isoleucine and ornithine (cytosol to extracellular)
   isoleucine [cytosol] + ornithine [extracellular] => isoleucine [extracellular] + ornithine [cytosol]
   Genes: SLC7A9 and SLC7A6 and SLC3A1
   Evidence: PMID 14770309, 14770310

845. transport of chloride and isoleucine (cytosol to extracellular)
   chloride [extracellular] + isoleucine [extracellular] + 2 Na+ [extracellular] => chloride [cytosol] + isoleucine [cytosol] + 2 Na+ [cytosol]
   Genes: SLC6A14

846. transport of isoleucine and lysine (cytosol to extracellular)
   isoleucine [cytosol] + lysine [extracellular] => isoleucine [extracellular] + lysine [cytosol]
   Genes: SLC7A9 and SLC7A6 and SLC3A1
   Evidence: PMID 14770309, 14770310

847. Iso-Leucine Transport by B0At3
   chloride [extracellular] + isoleucine [extracellular] + Na+ [extracellular] => chloride [cytosol] + isoleucine [cytosol] + Na+ [cytosol]
   Genes: CLTRN and SLC6A18

848. transport of citrulline and isoleucine (cytosol to extracellular)
   citrulline [extracellular] + isoleucine [cytosol] => citrulline [cytosol] + isoleucine [extracellular]
   Genes: SLC7A9 and SLC7A6 and SLC3A1
   Evidence: PMID 14770309, 14770310

849. transport of lysine (cytosol to peroxisome)
   lysine [cytosol] => lysine [peroxisome]
   Genes: PXMP2
   Evidence: PMID 19352492
   Note: PXMP2 forms a non-selective pore in the peroxisomal membrane; Pxmp2-/- mice keep part of this permeability (PMID:19352492)

850. transport of lysine (cytosol to nucleus)
   lysine [cytosol] <=> lysine [nucleus]

851. Transport of Methionine by Y+Lat1 Or Y+Lat2 with Symporter of H
   arginine [cytosol] + H+ [extracellular] + methionine [extracellular] => arginine [extracellular] + H+ [cytosol] + methionine [cytosol]
   Genes: (SLC7A6 and SLC3A2) or (SLC7A7 and SLC3A2)
   Evidence: PMID 11546643, 18195088

852. transport of chloride and methionine (cytosol to extracellular)
   chloride [extracellular] + methionine [extracellular] + 2 Na+ [extracellular] => chloride [cytosol] + methionine [cytosol] + 2 Na+ [cytosol]
   Genes: SLC6A14

853. Methionine Transport by B0At3
   chloride [extracellular] + methionine [extracellular] + Na+ [extracellular] => chloride [cytosol] + methionine [cytosol] + Na+ [cytosol]
   Genes: CLTRN and SLC6A18

854. transport of ornithine (cytosol to mitochondria)
   H+ [cytosol] + ornithine [mitochondria] => H+ [mitochondria] + ornithine [cytosol]
   Genes: SLC25A15 or SLC25A2
   Evidence: PMID 14598172, 8132483

855. transport of lysine (cytosol to mitochondria)
   H+ [cytosol] + lysine [mitochondria] => H+ [mitochondria] + lysine [cytosol]
   Genes: SLC25A15 or SLC25A2
   Evidence: PMID 14598172, 8132483

856. transport of lysine (cytosol to extracellular)
   lysine [extracellular] + Na+ [extracellular] => lysine [cytosol] + Na+ [cytosol]
   Genes: SLC22A5

857. transport of chloride and lysine (cytosol to extracellular)
   chloride [extracellular] + lysine [extracellular] + 2 Na+ [extracellular] => chloride [cytosol] + lysine [cytosol] + 2 Na+ [cytosol]
   Genes: SLC6A14

858. transport of citrulline and homoserine (cytosol to extracellular)
   citrulline [extracellular] + homoserine [cytosol] => citrulline [cytosol] + homoserine [extracellular]
   Genes: SLC7A9 and SLC7A6 and SLC3A1
   Evidence: PMID 14770309, 14770310

859. Transport of L-Homoserine, Mitochondrial
   homoserine [mitochondria] <=> homoserine [cytosol]

860. Diffusion of Putriscine into the Endothelial Cells
   putrescine [extracellular] <=> putrescine [cytosol]
   Evidence: PMID 9505881, 11564949

861. transport of putrescine (cytosol to mitochondria)
   putrescine [cytosol] <=> putrescine [mitochondria]
   Evidence: PMID 1526979

862. transport of chloride and histidine (cytosol to extracellular)
   chloride [extracellular] + histidine [extracellular] + 2 Na+ [extracellular] => chloride [cytosol] + histidine [cytosol] + 2 Na+ [cytosol]
   Genes: SLC6A14

863. Transport of L-Glutamine by Atb0 Transporter
   chloride [extracellular] + glutamine [extracellular] + 2 Na+ [extracellular] => chloride [cytosol] + glutamine [cytosol] + 2 Na+ [cytosol]
   Genes: SLC6A14
   Evidence: PMID 18195088

864. transport of cysteine (cytosol to extracellular)
   cysteine [extracellular] + Na+ [extracellular] => cysteine [cytosol] + Na+ [cytosol]
   Genes: SLC6A15 or SLC1A5 or SLC1A4 or SLC38A4 or SLC6A19
   Evidence: PMID 12845534, 10823827, 11452978, 15632147

865. transport of chloride and cysteine (cytosol to extracellular)
   chloride [extracellular] + cysteine [extracellular] + 2 Na+ [extracellular] => chloride [cytosol] + cysteine [cytosol] + 2 Na+ [cytosol]
   Genes: SLC6A14

866. Cysteine Transport by B0At3
   chloride [extracellular] + cysteine [extracellular] + Na+ [extracellular] => chloride [cytosol] + cysteine [cytosol] + Na+ [cytosol]
   Genes: CLTRN and SLC6A18

867. transport of alanine (cytosol to extracellular)
   alanine [extracellular] + H+ [extracellular] => alanine [cytosol] + H+ [cytosol]
   Genes: SLC36A1 or SLC36A4 or SLC36A3 or SLC36A2
   Evidence: PMID 12748860

868. Transport of Hydroxy-Proline
   alanine [extracellular] + Na+ [extracellular] + trans-4-hydroxy-L-proline [cytosol] => alanine [cytosol] + Na+ [cytosol] + trans-4-hydroxy-L-proline [extracellular]
   Genes: SLC1A4
   Evidence: PMID 14502423, 17475673

869. transport of trans-4-hydroxy-L-proline (cytosol to extracellular)
   chloride [extracellular] + 2 Na+ [extracellular] + trans-4-hydroxy-L-proline [extracellular] => chloride [cytosol] + 2 Na+ [cytosol] + trans-4-hydroxy-L-proline [cytosol]
   Genes: CLTRN and SLC6A20
   Evidence: PMID 19657969, 15632147, 18195088, 18400692, 19184091

870. Transport of Trans-4-Hydroxy-L-Proline
   trans-4-hydroxy-L-proline [extracellular] <=> trans-4-hydroxy-L-proline [mitochondria]

871. transport of alanine and chloride (cytosol to extracellular)
   alanine [extracellular] + chloride [extracellular] + 2 Na+ [extracellular] => alanine [cytosol] + chloride [cytosol] + 2 Na+ [cytosol]
   Genes: SLC6A14

872. transport of alanine (cytosol to extracellular)
   alanine [extracellular] + H+ [cytosol] + Na+ [extracellular] => alanine [cytosol] + H+ [extracellular] + Na+ [cytosol]
   Genes: SLC38A5

873. Alanine Transport by B0At3
   alanine [extracellular] + chloride [extracellular] + Na+ [extracellular] => alanine [cytosol] + chloride [cytosol] + Na+ [cytosol]
   Genes: CLTRN and SLC6A18

874. transport of chloride (cytosol to extracellular)
   chloride [extracellular] => chloride [cytosol]
   Genes: SLC26A7 or SLC26A9
   Evidence: PMID 12811560

875. transport of chloride (cytosol to extracellular)
   chloride [extracellular] + Na+ [extracellular] => chloride [cytosol] + Na+ [cytosol]
   Genes: SLC12A3

876. transport of chloride (cytosol to extracellular)
   chloride [extracellular] + HCO3- [cytosol] => chloride [cytosol] + HCO3- [extracellular]
   Genes: SLC4A1 or SLC26A4 or SLC26A3 or SLC4A9 or SLC4A3 or SLC4A2

877. transport of glutathionyl-leukotriene C4 (cytosol to extracellular)
   glutathionyl-leukotriene C4 [cytosol] + HCO3- [cytosol] + noradrenaline [extracellular] <=> glutathionyl-leukotriene C4 [extracellular] + HCO3- [extracellular] + noradrenaline [cytosol]
   Genes: SLCO1A2 or SLCO1B3
   Evidence: PMID 14579113

878. transport of glutathionyl-leukotriene C4 (cytosol to extracellular)
   glutathionyl-leukotriene C4 [cytosol] + HCO3- [cytosol] + serotonin [extracellular] <=> glutathionyl-leukotriene C4 [extracellular] + HCO3- [extracellular] + serotonin [cytosol]
   Genes: SLCO1A2 or SLCO1B3
   Evidence: PMID 14579113

879. transport of acetylcholine (cytosol to extracellular)
   acetylcholine [extracellular] + glutathionyl-leukotriene C4 [cytosol] + HCO3- [cytosol] <=> acetylcholine [cytosol] + glutathionyl-leukotriene C4 [extracellular] + HCO3- [extracellular]
   Genes: SLCO1A2 or SLCO1B3
   Evidence: PMID 14579113

880. transport of acetylcholine (cytosol to extracellular)
   acetylcholine [extracellular] + HCO3- [cytosol] + S-glutathionyl-2-4-dinitrobenzene [cytosol] <=> acetylcholine [cytosol] + HCO3- [extracellular] + S-glutathionyl-2-4-dinitrobenzene [extracellular]
   Genes: SLCO1B3
   Evidence: PMID 14579113

881. transport of acetylcholine (cytosol to extracellular)
   acetylcholine [extracellular] + HCO3- [cytosol] + S-glutathionyl-ethacrynic acid [cytosol] <=> acetylcholine [cytosol] + HCO3- [extracellular] + S-glutathionyl-ethacrynic acid [extracellular]
   Genes: SLCO1A2 or SLCO1B3
   Evidence: PMID 14579113

882. transport of acetylcholine and GSH (cytosol to extracellular)
   acetylcholine [extracellular] + GSH [cytosol] + HCO3- [cytosol] <=> acetylcholine [cytosol] + GSH [extracellular] + HCO3- [extracellular]
   Genes: SLCO1A2 and SLCO1B3
   Evidence: PMID 14579113

883. transport of acetylcholine (cytosol to extracellular)
   acetylcholine [cytosol] <=> acetylcholine [extracellular]
   Genes: SLC22A2 or SLC22A3 or SLC22A1
   Evidence: PMID 12883891

884. transport of acetylcholine (cytosol to extracellular)
   3 acetylcholine [cytosol] + 2 ATP [cytosol] + 2 H2O [cytosol] => 3 acetylcholine [extracellular] + 2 ADP [cytosol] + 2 H+ [cytosol] + 2 Pi [cytosol]
   Genes: SLC18A3

885. transport of acetylcholine (cytosol to nucleus)
   acetylcholine [cytosol] <=> acetylcholine [nucleus]

886. Resistance-Nodulation-Cell Division (Rnd) Tcdb:2.A.60.1.2
   20-HETE [extracellular] + GSH [cytosol] + HCO3- [cytosol] <=> 20-HETE [cytosol] + GSH [extracellular] + HCO3- [extracellular]
   Genes: SLCO2A1
   Evidence: PMID 11076394, 11076396, 14579113

887. Resistance-Nodulation-Cell Division (Rnd) Tcdb:2.A.60.1.5
   20-HETE [extracellular] + glutathionyl-leukotriene C4 [cytosol] + HCO3- [cytosol] <=> 20-HETE [cytosol] + glutathionyl-leukotriene C4 [extracellular] + HCO3- [extracellular]
   Genes: SLCO1B1
   Evidence: PMID 11076396, 14579113

888. Resistance-Nodulation-Cell Division (Rnd) Tcdb:2.A.60.1.5
   20-HETE [extracellular] + HCO3- [cytosol] + S-glutathionyl-2-4-dinitrobenzene [cytosol] <=> 20-HETE [cytosol] + HCO3- [extracellular] + S-glutathionyl-2-4-dinitrobenzene [extracellular]
   Genes: SLCO1B1
   Evidence: PMID 11076396, 14579113

889. Resistance-Nodulation-Cell Division (Rnd) Tcdb:2.A.60.1.5
   20-HETE [extracellular] + HCO3- [cytosol] + S-glutathionyl-ethacrynic acid [cytosol] <=> 20-HETE [cytosol] + HCO3- [extracellular] + S-glutathionyl-ethacrynic acid [extracellular]
   Genes: SLCO1B1
   Evidence: PMID 11076396, 14579113

890. Organic Anion Transporter 5 Utilized Transport
   20-HETE [extracellular] <=> 20-HETE [cytosol]
   Genes: SLC22A10
   Evidence: PMID 11023036, 12739169, 12856180, 12883891, 1554704, 18021224, 4553030, 793184, 8725559, 8781017

891. Transport of W-Hydroxyl Arachidonic Acid, Active Transport
   20-HETE [cytosol] + ATP [cytosol] + H2O [cytosol] => 20-HETE [extracellular] + ADP [cytosol] + H+ [cytosol] + Pi [cytosol]
   Evidence: PMID 24653705, 9831619, 5555776, 23104810

892. transport of noradrenaline (cytosol to extracellular)
   HCO3- [cytosol] + noradrenaline [extracellular] + S-glutathionyl-2-4-dinitrobenzene [cytosol] <=> HCO3- [extracellular] + noradrenaline [cytosol] + S-glutathionyl-2-4-dinitrobenzene [extracellular]
   Genes: SLCO1A2 or SLCO1B3
   Evidence: PMID 14579113

893. transport of noradrenaline (cytosol to extracellular)
   HCO3- [cytosol] + noradrenaline [extracellular] + S-glutathionyl-ethacrynic acid [cytosol] <=> HCO3- [extracellular] + noradrenaline [cytosol] + S-glutathionyl-ethacrynic acid [extracellular]
   Genes: SLCO1A2 or SLCO1B3
   Evidence: PMID 14579113

894. transport of serotonin (cytosol to extracellular)
   HCO3- [cytosol] + serotonin [extracellular] + S-glutathionyl-2-4-dinitrobenzene [cytosol] <=> HCO3- [extracellular] + serotonin [cytosol] + S-glutathionyl-2-4-dinitrobenzene [extracellular]
   Genes: SLCO1A2 or SLCO1B3
   Evidence: PMID 14579113

895. transport of serotonin (cytosol to extracellular)
   HCO3- [cytosol] + serotonin [extracellular] + S-glutathionyl-ethacrynic acid [cytosol] <=> HCO3- [extracellular] + serotonin [cytosol] + S-glutathionyl-ethacrynic acid [extracellular]
   Genes: SLCO1A2 or SLCO1B3
   Evidence: PMID 14579113

896. transport of dopamine and glutathionyl-leukotriene C4 (cytosol to extracellular)
   dopamine [extracellular] + glutathionyl-leukotriene C4 [cytosol] + HCO3- [cytosol] <=> dopamine [cytosol] + glutathionyl-leukotriene C4 [extracellular] + HCO3- [extracellular]
   Genes: SLCO1A2 or SLCO1B3
   Evidence: PMID 14579113

897. transport of dopamine (cytosol to extracellular)
   dopamine [extracellular] + HCO3- [cytosol] + S-glutathionyl-2-4-dinitrobenzene [cytosol] <=> dopamine [cytosol] + HCO3- [extracellular] + S-glutathionyl-2-4-dinitrobenzene [extracellular]
   Genes: SLCO1A2 or SLCO1B3
   Evidence: PMID 14579113

898. transport of dopamine (cytosol to extracellular)
   dopamine [extracellular] + HCO3- [cytosol] + S-glutathionyl-ethacrynic acid [cytosol] <=> dopamine [cytosol] + HCO3- [extracellular] + S-glutathionyl-ethacrynic acid [extracellular]
   Genes: SLCO1A2 or SLCO1B3
   Evidence: PMID 14579113

899. transport of dopamine and GSH (cytosol to extracellular)
   dopamine [extracellular] + GSH [cytosol] + HCO3- [cytosol] <=> dopamine [cytosol] + GSH [extracellular] + HCO3- [extracellular]
   Genes: SLCO1A2 and SLCO1B3
   Evidence: PMID 14579113

900. transport of dopamine (cytosol to extracellular)
   dopamine [cytosol] <=> dopamine [extracellular]
   Genes: SLC22A2 or SLC22A3 or SLC29A4 or SLC22A1
   Evidence: PMID 12883891

901. transport of dopamine (cytosol to extracellular)
   dopamine [extracellular] + 2 Na+ [extracellular] => dopamine [cytosol] + 2 Na+ [cytosol]
   Genes: SLC6A2 or SLC6A3

902. transport of dopamine (cytosol to extracellular)
   2 ATP [cytosol] + 3 dopamine [cytosol] + 2 H2O [cytosol] => 2 ADP [cytosol] + 3 dopamine [extracellular] + 2 H+ [cytosol] + 2 Pi [cytosol]
   Genes: SLC18A1 or SLC18A2

903. transport of dopamine (cytosol to extracellular)
   dopamine [extracellular] + Na+ [extracellular] => dopamine [cytosol] + Na+ [cytosol]
   Genes: SLC6A3

904. transport of dopamine (cytosol to mitochondria)
   dopamine [cytosol] + H+ [inner mitochondria] => dopamine [mitochondria] + H+ [mitochondria]
   Genes: SLC29A4

905. transport of dopamine (cytosol to Golgi apparatus)
   dopamine [cytosol] <=> dopamine [Golgi apparatus]
   Genes: SLC29A4

906. Dopa Transport by Ent4
   dopamine [extracellular] + H+ [extracellular] <=> dopamine [cytosol] + H+ [cytosol]
   Genes: SLC29A4

907. transport of GSH and histamine (cytosol to extracellular)
   GSH [cytosol] + HCO3- [cytosol] + histamine [extracellular] <=> GSH [extracellular] + HCO3- [extracellular] + histamine [cytosol]
   Genes: SLCO1A2 and SLCO1B3
   Evidence: PMID 14579113

908. transport of GSH and lithocholate (cytosol to extracellular)
   GSH [cytosol] + HCO3- [cytosol] + lithocholate [extracellular] <=> GSH [extracellular] + HCO3- [extracellular] + lithocholate [cytosol]
   Genes: SLCO1A2 and SLCO1B3
   Evidence: PMID 11076394, 11076396, 14579113

909. transport of GSH and taurolithocholate (cytosol to extracellular)
   GSH [cytosol] + HCO3- [cytosol] + taurolithocholate [extracellular] <=> GSH [extracellular] + HCO3- [extracellular] + taurolithocholate [cytosol]
   Genes: SLCO1A2 and SLCO1B3
   Evidence: PMID 11076394, 11076396, 14579113

910. transport of glycolithocholate and GSH (cytosol to extracellular)
   glycolithocholate [extracellular] + GSH [cytosol] + HCO3- [cytosol] <=> glycolithocholate [cytosol] + GSH [extracellular] + HCO3- [extracellular]
   Genes: SLCO1A2 and SLCO1B3
   Evidence: PMID 11076394, 11076396, 14579113

911. transport of glutathionyl-leukotriene C4 (cytosol to extracellular)
   glutathionyl-leukotriene C4 [cytosol] + glycolithocholate [extracellular] + HCO3- [cytosol] <=> glutathionyl-leukotriene C4 [extracellular] + glycolithocholate [cytosol] + HCO3- [extracellular]
   Genes: SLCO1A2 and SLCO1B3
   Evidence: PMID 11076394, 11076396, 14579113

912. transport of glutathionyl-leukotriene C4 (cytosol to extracellular)
   glutathionyl-leukotriene C4 [cytosol] + HCO3- [cytosol] + histamine [extracellular] <=> glutathionyl-leukotriene C4 [extracellular] + HCO3- [extracellular] + histamine [cytosol]
   Genes: SLCO1A2 and SLCO1B3
   Evidence: PMID 14579113